# De Novo Triacylglycerol Biosynthesis TG(i-21:0/i-21:0/i-12:0) (SMP0041509, PW042413)

Organism: Homo sapiens
Category: Metabolic

## Summary
A triglyceride (TG, triacylglycerol, TAG, or triacylglyceride) is an ester derived from glycerol and three fatty acids. Triglycerides are the main constituents of body fat in humans and other animals, as well as vegetable fat. They are also present in the blood to enable the bidirectional transference of adipose fat and blood glucose from the liver, and are a major component of human skin oils. (Wikipedia) De novo biosynthesis of triglycerides is also known as the phosphatidic acid pathway, and it is mainly associated with the liver and adipose tissue. All membrane-localized enzymes are coloured dark green in the image. First, dihydroxyacetone phosphate (or glycerone phosphate) from glycolysis is used by the cytosolic enzyme glycerol-3-phosphate dehydrogenase [NAD(+)] to synthesize sn-glycerol 3-phosphate. Second, the mitochondrial outer membrane enzyme glycerol-3-phosphate acyltransferase esterifies an acyl-group to the sn-1 position of sn-glycerol 3-phosphate to form 1-acyl-sn-glycerol 3-phosphate (lysophosphatidic acid or LPA). The next three steps are localized to the endoplasmic reticulum membrane. The enzyme 1-acyl-sn-glycerol-3-phosphate acyltransferase converts LPA into phosphatidic acid (1,2-diacyl-sn-glycerol 3-phosphate) by esterifying an acyl-group to the sn-2 position of the glycerol backbone. Next, magnesium-dependent phosphatidate phosphatase catalyzes the conversion of phosphatidic acid into diacylglycerol. Last, the enzyme diacylglycerol O-acyltransferase synthesizes triacylglycerol from diacylglycerol and a fatty acyl-CoA.

## Proteins
Glycerol-3-phosphate acyltransferase 1, mitochondrial (GPAM, Q9HCL2); Glycerol-3-phosphate dehydrogenase [NAD(+)], cytoplasmic (GPD1, P21695); 1-acyl-sn-glycerol-3-phosphate acyltransferase alpha (AGPAT1, Q99943); Diacylglycerol O-acyltransferase 1 (DGAT1, O75907); Phosphatidate phosphatase LPIN1 (LPIN1, Q14693)

## Metabolites
Coenzyme A; DG(i-21:0/i-21:0/0:0); Dihydroxyacetone phosphate; Glycerol 3-phosphate; Hydrogen Ion; Isododecanoyl-CoA; Isoheneicosanoyl-CoA; LPA(i-21:0/0:0); NAD; NADH; PA(i-21:0/i-21:0); Phosphate; TG(i-21:0/i-21:0/i-12:0); Water

## Reactions
1. NADH + Dihydroxyacetone phosphate + Hydrogen Ion => NAD + Glycerol 3-phosphate; enzyme: Glycerol-3-phosphate dehydrogenase [NAD(+)], cytoplasmic (GPD1)
2. Isoheneicosanoyl-CoA + Glycerol 3-phosphate => Coenzyme A + LPA(i-21:0/0:0); enzyme: Glycerol-3-phosphate acyltransferase 1, mitochondrial (GPAM)
3. Isoheneicosanoyl-CoA + LPA(i-21:0/0:0) => Coenzyme A + PA(i-21:0/i-21:0); enzyme: 1-acyl-sn-glycerol-3-phosphate acyltransferase alpha (AGPAT1)
4. Water + PA(i-21:0/i-21:0) => DG(i-21:0/i-21:0/0:0) + Phosphate; enzyme: Phosphatidate phosphatase LPIN1 (LPIN1)
5. Isododecanoyl-CoA + DG(i-21:0/i-21:0/0:0) => Coenzyme A + TG(i-21:0/i-21:0/i-12:0); enzyme: Diacylglycerol O-acyltransferase 1 (DGAT1)

## Linked pathways
Glycolysis via Dihydroxyacetone phosphate

## References
PMID 18238778, PMID 21873652, PMID 16214399, PMID 8944226, PMID 24549054, PMID 7772607, PMID 14702039, PMID 17974005